Fructose and mannose metabolism in Parabacteroides goldsteinii DSM 19448 WAL 12034
Subsystem of AGORA2 Parabacteroides goldsteinii DSM 19448 WAL 12034, a genome-scale metabolic model of Parabacteroides goldsteinii DSM 19448 WAL 12034, version 2.01. It holds 14 reactions and 22 genes.
Reactions are grouped by the subsystem they have in other AGORA2 strains.

1. D-Fructose 1-Phosphate D-Glyceraldehyde-3-Phosphate-Lyase (FBA2), EC 4.1.2.13
   D-Fructose 1-phosphate <-> Dihydroxyacetone phosphate + D-Glyceraldehyde  (cytoplasm)
   Genes: HMPREF1535_RS01690
   Rhea 30854; KEGG R02568; MetaNetX MNXR99460

2. Rhamnulose-1-phosphate aldolase (RMPA), EC 4.1.2.19
   L-Rhamnulose 1-phosphate <-> Dihydroxyacetone phosphate + (S)-lactaldehyde  (cytoplasm)
   Genes: HMPREF1535_RS20045
   MetaNetX MNXR84117

3. Hexokinase (D-Mannose:ATP) (HEX4), EC 2.7.1.1, 2.7.1.7
   ATP + D-Mannose -> ADP + H+ + D-Mannose 6-phosphate  (cytoplasm)
   Rhea 11031; KEGG R01326; MetaNetX MNXR95795

4. Mannose-6-Phosphate Isomerase (MAN6PI), EC 5.3.1.8
   D-Mannose 6-phosphate <-> D-Fructose 6-phosphate  (cytoplasm)
   Genes: HMPREF1535_RS15350 or HMPREF1535_RS20870
   KEGG R01819; MetaNetX MNXR101382

5. Phosphomannomutase (PMANM), EC 5.4.2.8
   D-Mannose 1-phosphate <-> D-Mannose 6-phosphate  (cytoplasm)
   Genes: HMPREF1535_RS22260
   Rhea 11143; KEGG R01818; MetaNetX MNXR101729

6. Mannose-1-Phosphate Guanylyltransferase (GDP) (MAN1PT2), EC 2.7.7.22
   GDP + H+ + D-Mannose 1-phosphate -> GDP-alpha-D-mannose(2-) + phosphate  (cytoplasm)
   Genes: HMPREF1535_RS10300
   Rhea 12908; KEGG R00883; MetaNetX MNXR101376

7. GDP-D-Mannose Dehydratase (GMAND), EC 4.2.1.47
   GDP-alpha-D-mannose(2-) -> GDP-4-dehydro-6-deoxy-alpha-D-mannose(2-) + H2O  (cytoplasm)
   Genes: HMPREF1535_RS19535
   Rhea 23823; KEGG R00888; MetaNetX MNXR100377

8. GDP-L-Fucose Synthase (GFUCS), EC 1.1.1.271
   GDP-4-dehydro-6-deoxy-alpha-D-mannose(2-) + H+ + NADPH -> GDP-L-fucose(2-) + NADP+  (cytoplasm)
   Genes: HMPREF1535_RS19540
   Rhea 18888; KEGG R05692; MetaNetX MNXR100108

9. Alpha-galactosidase (EC 3.2.1.22) (MANA4)
   H2O + mannotriose (beta-1,4) <-> D-Galactose + Melibiose  (cytoplasm)
   Genes: HMPREF1535_RS07785 or HMPREF1535_RS09260 or HMPREF1535_RS09245 or HMPREF1535_RS18670 or HMPREF1535_RS09240
   MetaNetX MNXR79744

10. L-rhamnose isomerase (RMI), EC 5.3.1.14
   L-Rhamnose <-> L-Rhamnulose  (cytoplasm)
   Genes: HMPREF1535_RS20055
   MetaNetX MNXR4630

11. rhamnulokinase (RMK), EC 2.7.1.5
   ATP + L-Rhamnulose -> ADP + H+ + L-Rhamnulose 1-phosphate  (cytoplasm)
   Genes: HMPREF1535_RS20060
   MetaNetX MNXR4631

12. D-Sorbitol Dehydrogenase (D-Fructose Producing) (SBTD_D2), EC 1.1.1.14, 1.1.1.15
   NAD+ + D-glucitol -> D-Fructose + H+ + NADH  (cytoplasm)
   Genes: HMPREF1535_RS01840 or HMPREF1535_RS13810 or HMPREF1535_RS06885
   KEGG R00875; MetaNetX MNXR104283

13. Hexokinase (D-Fructose:ATP) (HEX7), EC 2.7.1.1, 2.7.1.4
   ATP + D-Fructose -> ADP + D-Fructose 6-phosphate + H+  (cytoplasm)
   Genes: HMPREF1535_RS07745 or HMPREF1535_RS14410 or HMPREF1535_RS10840
   KEGG R00867; MetaNetX MNXR100614

14. xylose isomerase (XYLI2), EC 5.3.1.5
   D-glucose <-> D-Fructose  (cytoplasm)
   Genes: HMPREF1535_RS15595
   MetaNetX MNXR93649

Genes: HMPREF1535_RS01690, HMPREF1535_RS19540, HMPREF1535_RS19535, HMPREF1535_RS07745, HMPREF1535_RS14410, HMPREF1535_RS10840, HMPREF1535_RS10300, HMPREF1535_RS15350, HMPREF1535_RS20870, HMPREF1535_RS07785, HMPREF1535_RS09260, HMPREF1535_RS09245, HMPREF1535_RS18670, HMPREF1535_RS09240, HMPREF1535_RS22260, HMPREF1535_RS20055, HMPREF1535_RS20060, HMPREF1535_RS20045, HMPREF1535_RS01840, HMPREF1535_RS13810, HMPREF1535_RS06885, HMPREF1535_RS15595